One subsystem of SRR9222209.asm1 (Gibbons-Lab/2021_microbiome_course_data), a genome-scale metabolic model of an organism or community that the file does not name: 34 reactions and 18 genes.
The model file names no subsystems; reactions are grouped by the subsystem or pathway that their identifiers have in BiGG, VMH, KEGG or MetaCyc, so a group may be only a fragment of its pathway.

- 4-Aminobutanal + H2O + NAD+ → 4-Aminobutanoate + 2 H+ + NADH in the cytosol. Aminobutyraldehyde dehydrogenase (EC 1.2.1.-, 1.2.1.19, 1.2.1.3), encoded by k141_102_31 or k141_56_28. Rhea 19105, 19106; KEGG R02549; MetaNetX MNXR95191.
- N2-Acetyl-L-ornithine + H2O → Acetate + Ornithine in the cytosol. Acetylornithine deacetylase (EC 3.5.1.14, 3.5.1.16), encoded by k141_41_7. Rhea 15941, 15942; KEGG R00669; MetaNetX MNXR95377.
- Carbamoyl phosphate + Ornithine ⇌ L-Citrulline + H+ + Phosphate in the cytosol. Ornithine carbamoyltransferase (EC 2.1.3.3), encoded by k141_102_30. Rhea 19513, 19514; KEGG R01398; MetaNetX MNXR102137.
- L-Aspartate + ATP + L-Citrulline → AMP + N(omega)-(L-Arginino)succinate + H+ + Diphosphate in the cytosol. Argininosuccinate synthase (EC 6.3.4.5), encoded by k141_108_2 or k141_108_7. Rhea 10932, 10933; KEGG R01954; MetaNetX MNXR138060.
- N(omega)-(L-Arginino)succinate ⇌ L-Arginine + Fumarate in the cytosol. Argininosuccinate lyase (EC 4.3.2.1), encoded by k141_108_2 or k141_108_7. Rhea 24020, 24021; KEGG R01086; MetaNetX MNXR138059.
- L-Arginine + Pyruvate ⇌ 2-Oxoarginine + L-Alanine in the cytosol. L Arginine pyruvate transaminase (EC 2.6.1.84), encoded by k141_83_61. Rhea 13833, 13834; KEGG R08197; MetaNetX MNXR96038.
- N2-Acetyl-L-ornithine + 2-Oxoglutarate ⇌ N-Acetyl-L-glutamate 5-semialdehyde + L-Glutamate in the cytosol. Acetylornithine transaminase (EC 2.6.1.11), no gene assigned. Rhea 18049, 18050; KEGG R02283; MetaNetX MNXR95388.
- N-Acetyl-L-glutamate 5-semialdehyde + NADP+ + Phosphate ⇌ N-Acetyl-L-glutamyl 5-phosphate + H+ + NADPH in the cytosol. N-acetyl-g-glutamyl-phosphate reductase (EC 1.2.1.38), no gene assigned. Rhea 21588, 21589; KEGG R03443; MetaNetX MNXR95530.
- ATP + L-Glutamate → ADP + L-Glutamate 5-phosphate in the cytosol. Glutamate 5-kinase (EC 2.7.2.11), encoded by k141_51_62 or k141_51_63. Rhea 14877, 14878; KEGG R00239; MetaNetX MNXR100277.
- L-Glutamate 5-phosphate + H+ + NADPH → L-Glutamate 5-semialdehyde + NADP+ + Phosphate in the cytosol. Glutamate-5-semialdehyde dehydrogenase (EC 1.2.1.41), encoded by k141_51_63. Rhea 19541, 19542; KEGG R03313; MetaNetX MNXR99896.
- L-Glutamate 5-semialdehyde → 1-Pyrroline-5-carboxylate + H2O + H+ in the cytosol. L-glutamate 5-semialdehyde dehydratase (spontaneous), spontaneous (no gene). Rhea 28234, 28235; KEGG R03314; MetaNetX MNXR99897.
- 1-Pyrroline-5-carboxylate + 2 H+ + NADPH → NADP+ + L-Proline in the cytosol. Pyrroline-5-carboxylate reductase (EC 1.5.1.2), encoded by k141_9_20. Rhea 14109, 14110; KEGG R01251; MetaNetX MNXR102302.
- L-Proline ⇌ D-Proline + H+ in the cytosol. PROR, encoded by k141_16_12.
- 1-Pyrroline-5-carboxylate + 2 H+ + NADH → NAD+ + L-Proline in the cytosol. Pyrroline-5-carboxylate reductase(nadh) (EC 1.5.1.2, 1.5.99.8), encoded by k141_9_20. Rhea 14105, 14106; KEGG R01248; MetaNetX MNXR102303.
- L-Glutamate 5-phosphate + H+ + NADH → L-Glutamate 5-semialdehyde + NAD+ + Phosphate in the cytosol. Glutamate 5 semialdehyde dehydrogenase (EC 1.2.1.41), encoded by k141_51_63. MetaNetX MNXR99898.
- Acetyl-CoA + L-Glutamate → N-Acetyl-L-glutamate + CoA + H+ in the cytosol. N-acetylglutamate synthase (EC 2.3.1.1), no gene assigned. Rhea 24292, 24293; KEGG R00259; MetaNetX MNXR95259.
- N-Acetyl-L-glutamate + ATP → N-Acetyl-L-glutamyl 5-phosphate + ADP in the cytosol. Acetylglutamate kinase (EC 2.7.2.8), encoded by k141_51_62. Rhea 14629, 14630; KEGG R02649; MetaNetX MNXR95256.
- S-Adenosyl-L-methionine + H+ → S-Adenosylmethioninamine + CO2 in the cytosol. Adenosylmethionine decarboxylase (EC 4.1.1.50), no gene assigned. Rhea 15981, 15982; KEGG R00178; MetaNetX MNXR95455.
- S-Adenosylmethioninamine + Putrescine → 5-Methylthioadenosine + H+ + Spermidine in the cytosol. Spermidine synthase (EC 2.5.1.16), no gene assigned. Rhea 12721, 12722; KEGG R01920; MetaNetX MNXR95860.
- 5-Methylthioadenosine + H2O → 5-Methylthio-D-ribose + Adenine in the cytosol. Methylthioadenosine nucleosidase (EC 3.2.2.16, 3.2.2.9), encoded by k141_13_6. Rhea 13617, 13618; KEGG R01401; MetaNetX MNXR101744.
- 5-Methylthio-D-ribose + ATP → 5-Methylthio-5-deoxy-D-ribose 1-phosphate + ADP + H+ in the cytosol. 5-methylthioribose kinase (EC 2.7.1.100), no gene assigned. Rhea 22312, 22313; KEGG R04143; MetaNetX MNXR101760.
- 5-Methylthio-5-deoxy-D-ribose 1-phosphate ⇌ 5-Methylthio-5-deoxy-D-ribulose 1-phosphate in the cytosol. 5-methylthioribose-1-phosphate isomerase (EC 5.3.1.23), no gene assigned. Rhea 19989, 19990; KEGG R04420; MetaNetX MNXR101759.
- 5-Methylthio-5-deoxy-D-ribulose 1-phosphate → 2,3-diketo-5-methylthio-1-phosphopentane + H2O in the cytosol. 5-Methylthio-5-deoxy-D-ribulose 1-phosphate dehydratase (EC 4.2.1.109), no gene assigned. Rhea 15549, 15550; KEGG R07392; MetaNetX MNXR125830.
- 2 ATP + L-Glutamine + H2O + Bicarbonate → 2 ADP + Carbamoyl phosphate + L-Glutamate + 2 H+ + Phosphate in the cytosol. Carbamoyl-phosphate synthase (glutamine-hydrolysing) (EC 6.3.5.5), encoded by k141_102_30 or k141_87_43 or k141_87_44 or (k141_87_43 and k141_87_44). Rhea 18633, 18634; KEGG R00575; MetaNetX MNXR96485.
- Acetyl-CoA + Putrescine → N Acetylputrescine + CoA + H+ in the cytosol. Putrescine acetyltransferase (EC 2.3.1.57), encoded by k141_59_5. Rhea 25181, 25182; KEGG R01154; MetaNetX MNXR103335.
- N Acetylputrescine + H2O + O2 → Hydrogen peroxide + N4 Acetylaminobutanal + Ammonium in the cytosol. N acetylputrescine oxygen oxireductase  deaminating (EC 1.4.3.4), no gene assigned. KEGG R04025; MetaNetX MNXR95900.
- H2O + N4 Acetylaminobutanal + NAD+ → 4 Acetamidobutanoate + 2 H+ + NADH in the cytosol. N4 AcetylaminobutanalNAD oxidoreductase (EC 1.2.1.3), encoded by k141_102_31 or k141_56_28. Rhea 31231, 31232; KEGG R05050; MetaNetX MNXR101805.
- H2O + NAD+ + Succinic semialdehyde → 2 H+ + NADH + Succinate in the cytosol. Succinate-semialdehyde dehydrogenase (NAD) (EC 1.2.1.16, 1.2.1.24), encoded by k141_26_53 or k141_56_28 or k141_80_12. Rhea 13217, 13218; KEGG R00713; MetaNetX MNXR104540.
- H2O + NADP+ + Succinic semialdehyde → 2 H+ + NADPH + Succinate in the cytosol. Succinate-semialdehyde dehydrogenase (NADP) (EC 1.2.1.16, 1.2.1.79), encoded by k141_102_31 or k141_26_53 or k141_56_28. Rhea 13213, 13214; KEGG R00714; MetaNetX MNXR104541.
- 2-Oxoglutarate + L erythro 4 Hydroxyglutamate → 4 Hydroxy 2 oxoglutarate + L-Glutamate in the cytosol. L erythro 4 Hydroxyglutamate2 oxoglutarate aminotransferase (EC 2.6.1.23), encoded by k141_119_19 or k141_83_61. MetaNetX MNXR97908.
- L 1 Pyrroline 3 hydroxy 5 carboxylate + 2 H+ + NADH → Trans 4 Hydroxy L proline + NAD+ in the cytosol. L hydroxyproline reductase  NAD (EC 1.5.1.12, 1.5.1.2), encoded by k141_9_20. KEGG R03291; MetaNetX MNXR100698.
- L 1 Pyrroline 3 hydroxy 5 carboxylate + 2 H+ + NADPH ⇌ Trans 4 Hydroxy L proline + NADP+ in the cytosol. L hydroxyproline reductase  NADP (EC 1.5.1.12, 1.5.1.2), encoded by k141_9_20. KEGG R03293; MetaNetX MNXR100699.
- Trans 4 Hydroxy L proline + NAD+ ⇌ L 1 Pyrroline 3 hydroxy 5 carboxylate + 2 H+ + NADH in the cytosol. Trans-4-Hydroxy-L-proline:NAD+ 5-oxidoreductase Arginine and proline metabolism EC:1.5.1.2 (EC 1.5.1.12), encoded by k141_9_20. KEGG R03291; MetaNetX MNXR100698.
- L 1 Pyrroline 3 hydroxy 5 carboxylate + 2 H2O + NAD+ → L erythro 4 Hydroxyglutamate + H+ + NADH in the cytosol. L-1-pyrroline-3-hydroxy-5-carboxylate dehydrogenase (EC 1.2.1.88, 1.5.1.12), no gene assigned. Rhea 31155, 31156; KEGG R04444; MetaNetX MNXR102616.

Genes: k141_102_31, k141_56_28, k141_51_62, k141_41_7, k141_108_2, k141_108_7, k141_83_61, k141_102_30, k141_87_43, k141_87_44, k141_119_19, k141_51_63, k141_9_20, k141_13_6, k141_16_12, k141_59_5, k141_26_53, k141_80_12

Subsystem: Arginine and proline metabolism